D-galactosamine and N-acetyl-D-galactosamine degradation in an organism or community that the file does not name
Subsystem of UTI89 (PaulineGHG/aucomana), a genome-scale metabolic model of an organism or community that the file does not name. It holds 4 reactions and 13 genes.

1. N-acetylglucosamine-6-phosphate deacetylase (3.5.1.80-RXN)
   H2O + N-acetyl-D-galactosamine 6-phosphate → D-galactosamine 6-phosphate + acetate  (cytosol)
   Genes: (UTI89_C0671) or (UTI89_C3566)

2. putative tagatose-6-phosphate ketose/aldose isomerase (RXN-13548)
   H2O + D-galactosamine 6-phosphate → D-tagatofuranose 6-phosphate + ammonium  (cytosol)
   Genes: UTI89_C3567 and UTI89_C1101

3. putative tagatose 6-phosphate kinase GatZ (TAGAKIN-RXN)
   ATP + D-tagatofuranose 6-phosphate → ADP + H+ + D-tagatofuranose 1,6-bisphosphate  (cytosol)
   Genes: (UTI89_C2368) or (UTI89_C3561)

4. tagatose-bisphosphate aldolase 2 (TAGAALDOL-RXN)
   D-tagatofuranose 1,6-bisphosphate → D-glyceraldehyde 3-phosphate + glycerone phosphate  (cytosol)
   Genes: (UTI89_C1100 and UTI89_C3568) or (UTI89_C2369 and UTI89_C4204 and UTI89_C4203 and UTI89_C3695) or (UTI89_C2368) or (UTI89_C3561) or (UTI89_C4204 and UTI89_C4203 and UTI89_C3695) or (UTI89_C4464)